One subsystem of AGORA2 Salmonella enterica subsp enterica serovar Typhi str Ty21a, a genome-scale metabolic model of Salmonella enterica subsp enterica serovar Typhi str Ty21a, version 2.01: 3 reactions and 1 gene.

1. 3-Hydroxy-OPC4-CoA :NAD+ Oxidoreductase
   3-Hydroxy-OPC4-CoA + NAD+ <-> 3-Oxo-OPC4-CoA + H+ + NADH  (cytosol)
   Genes: TY21A_RS02425

2. 3-Hydroxy-OPC6-CoA:NAD+ Oxidoreductase
   3-Hydroxy-OPC6-CoA + NAD+ <-> 3-Oxo-OPC6-CoA + H+ + NADH  (cytosol)
   Genes: TY21A_RS02425

3. 3-Hydroxy-OPC8-CoA:NAD+ Oxidoreductase
   3-Hydroxy-OPC8-CoA + NAD+ <-> 3-Oxo-OPC8-CoA + H+ + NADH  (cytosol)
   Genes: TY21A_RS02425

Subsystem: Fatty acid biosynthesis